One subsystem of Eucalyptus_grandis_SEED_model (dengxiao01/model_contorl), a genome-scale metabolic model of Eucalyptus grandis: 3 reactions and 2 genes.
The model file names no subsystems; reactions are grouped by the subsystem or pathway that their identifiers have in BiGG, VMH, KEGG or MetaCyc, so a group may be only a fragment of its pathway.

1. IscS, EC 2.8.1.7
   L-Cysteine + -Cys- <-> L-Alanine + 3-disulfanylalanine residue  (cytosol_0)
   Genes: Eucgr.I00651.1

2. IscS, EC 2.8.1.7
   L-Cysteine + -Cys- <-> L-Alanine + 3-disulfanylalanine residue  (stroma_0)
   Genes: Eucgr.B03759.1

3. IscS, EC 2.8.1.7
   L-Cysteine + -Cys- <-> L-Alanine + 3-disulfanylalanine residue  (mitochondria_0)
   Genes: Eucgr.I00651.1

Genes: Eucgr.I00651.1, Eucgr.B03759.1

Subsystem: molybdenum cofactor biosynthesis